One subsystem of Path2Models BMID000000142081, a genome-scale metabolic model of secondary endosymbiont of Heteropsylla cubana: 5 reactions and 5 genes.
The model assigns no subsystems; reactions are grouped by the KEGG pathway of their KEGG reaction, so a group may be only a fragment of its pathway. Arrows are two-way because the pipeline did not curate directions.

- beta-D-fructofuranose 6-phosphate(2-) ⇌ alpha-D-glucose 6-phosphate(2-) in the intracellular. alpha-D-Glucose 6-phosphate ketol-isomerase (EC 5.3.1.9), encoded by A35E_00178. KEGG R02740.
- alpha-D-glucose 6-phosphate(2-) ⇌ alpha-D-glucose 1-phosphate(2-) in the intracellular. alpha-D-Glucose 1-phosphate 1,6-phosphomutase (EC 5.4.2.10, 5.4.2.2, 5.4.2.5, 5.4.2.6, 5.4.2.8), encoded by A35E_00450. KEGG R00959.
- H(+) + diphosphate(3-) + UDP-D-glucose(2-) ⇌ H(+) + UTP (3-) + alpha-D-glucose 1-phosphate(2-) in the intracellular. UTP:alpha-D-glucose-1-phosphate uridylyltransferase (EC 2.7.7.9), encoded by A35E_00542. KEGG R00289.
- H2O + UDP-D-glucose(2-) + 2 NAD(+) ⇌ 3 H(+) + 2 NADH(2-) + UDP-alpha-D-glucuronate(3-) in the intracellular. UDP-glucose:NAD+ 6-oxidoreductase (EC 1.1.1.22), encoded by A35E_00432. KEGG R00286.
- UDP-alpha-D-galacturonate ⇌ UDP-alpha-D-glucuronate(3-) in the intracellular. UDP-glucuronate 4-epimerase (EC 5.1.3.6), encoded by A35E_00433. KEGG R01385.

Genes: A35E_00178, A35E_00450, A35E_00542, A35E_00432, A35E_00433

Subsystem: Starch and sucrose metabolism